myb71 (jotech/gapseq): folate transformations I
Organism: an organism or community that the file does not name
9 reactions and 7 genes.

1. 5-Methyltetrahydrofolate:L-homocysteine S-methyltransferase, EC 2.1.1.13
   Homocysteine + 5-Methyltetrahydrofolate -> L-Methionine + Tetrahydrofolate  (cytosol)
   Genes: MYb71_1_195

2. 5,10-Methylenetetrahydrofolate:glycine hydroxymethyltransferase, EC 2.1.2.1
   H2O + Glycine + 5-10-Methylenetetrahydrofolate <-> L-Serine + Tetrahydrofolate  (cytosol)
   Genes: MYb71_1_855 or MYb71_3_148 or MYb71_3_83

3. 5,10-methylenetetrahydromethanopterin:glycine hydroxymethyltransferase, EC 2.1.2.1
   L-Serine + H4MPT -> H2O + Glycine + 5,10-Methylenetetrahydromethanopterin  (cytosol)
   Genes: MYb71_1_855 or MYb71_3_148 or MYb71_3_83 Closed in the default model.

4. glycine synthase, EC 1.4.4.2
   NAD + Glycine + Tetrahydrofolate -> CO2 + NH3 + NADH + 5-10-Methylenetetrahydrofolate  (cytosol)
   Genes: MYb71_2_937

5. 5,10-methylenetetrahydrofolate:NADP+ oxidoreductase, EC 1.5.1.5
   NADP + 5-10-Methylenetetrahydrofolate <-> NADPH + 5-10-Methenyltetrahydrofolate  (cytosol)
   Genes: MYb71_2_831

6. 5,10-Methenyltetrahydrofolate 5-hydrolase(decyclizing), EC 3.5.4.9
   H2O + 5-10-Methenyltetrahydrofolate <-> H+ + 10-Formyltetrahydrofolate  (cytosol)
   Genes: MYb71_2_831

7. 10-Formyltetrahydrofolate amidohydrolase, EC 3.5.1.10
   H2O + 10-Formyltetrahydrofolate -> H+ + Formate + Tetrahydrofolate  (cytosol)
   Genes: MYb71_1_1948

8. 5-Formyltetrahydrofolate cyclo-ligase (ADP-forming), EC 6.3.3.2
   ATP + 5-Formyltetrahydrofolate -> Phosphate + ADP + 5-10-Methenyltetrahydrofolate  (cytosol)

9. 5-methyltetrahydropteroyltri-L-glutamate:L-selenohomocysteine Se-methyltransferase, EC 2.1.1.13
   5-Methyltetrahydropteroyltri-L-glutamate + Selenohomocysteine <-> Tetrahydropteroyltri-L-glutamate + Selenomethionine  (cytosol)
   Genes: MYb71_1_195